One subsystem of 418136.12 (emmamglass/PATHGENN), a genome-scale metabolic model of Francisella tularensis subsp. tularensis WY96-3418: 20 reactions and 23 genes.
The model file names no subsystems; reactions are grouped by the subsystem or pathway that their identifiers have in BiGG, VMH, KEGG or MetaCyc, so a group may be only a fragment of its pathway.
Identifiers like opr:Ocepr_1968 are KEGG genes, often of other species, which seem to stand in for this genome's matching genes.

- 4 Fe2+ + O2 + 4 H+ <=> 4 fe3 + 2 H2O in the cytosol. Ferroxidase, Iron Ii:Oxygen Oxidoreductase (EC 1.16.3.1), encoded by opr:Ocepr_1968 or mph:MLP_02930 or ftq:RO31_1691.
- L-Glutamate1-semialdehyde <=> 5-Aminolevulinate in the cytosol. (S)-4-Amino-5-oxopentanoate 4,5-aminomutase (EC 5.4.3.8), encoded by ftw:FTW_0820 or nah:F5544_08375.
- 2 5-Aminolevulinate => Porphobilinogen + 2 H2O + H+ in the cytosol. 5-Aminolevulinate hydro-lyase(adding 5-aminolevulinate and (EC 4.2.1.24), encoded by ftu:FTT_0462.
- H2O + 4 Porphobilinogen => Hydroxymethylbilane + 4 NH3 in the cytosol. (4-[2-carboxyethyl]-3-[carboxymethyl]pyrrol-2-yl)methyltransferase (hydrolysing) (EC 2.5.1.61, 4.3.1.8), encoded by ftw:FTW_1818.
- Hydroxymethylbilane <=> H2O + UroporphyrinogenIII in the cytosol. Hydroxymethylbilane hydro-lyase(cyclizing) (EC 4.2.1.75), encoded by ftw:FTW_0480.
- UroporphyrinogenIII + 4 H+ => CoproporphyrinogenIII + 4 CO2 in the cytosol. Uroporphyrinogen Iii Decarboxylase (EC 4.1.1.37), encoded by ftu:FTT_0047.
- O2 + 2 H+ + CoproporphyrinogenIII => 2 H2O + 2 CO2 + ProtoporphyrinogenIX in the cytosol. Coproporphyrinogen Iii Oxidase (EC 1.3.3.3), encoded by ftw:FTW_0975.
- 2 ProtoporphyrinogenIX + 3 O2 <=> 2 Protoporphyrin + 6 H2O in the cytosol. Protoporphyrinogen Oxidase (Ppox) (EC 1.3.3.4), encoded by dwd:DSCW_26300 or pph:Ppha_2540.
- Protoporphyrin + Fe2+ <=> Heme + 2 H+ in the cytosol. FCLT (EC 4.99.1.1), encoded by ftw:FTW_1172.
- H2O + Heme + Farnesyldiphosphate <=> hemeO + PPi + H+ in the cytosol. Heme O Biosynthesis (EC 2.5.1.-), encoded by ftw:FTW_1801.
- Mg + H2O + ATP + Protoporphyrin <=> Mg-protoporphyrin IX + ADP + Phosphate + 3 H+ in the cytosol. Magnesium-protoporphyrin IX chelatase (EC 6.6.1.1), encoded by sta:STHERM_c13550 or mka:MK0192.
- 2 S-Adenosyl-L-methionine + CoproporphyrinogenIII <=> 2 5'-Deoxyadenosine + 2 CO2 + 2 L-Methionine + ProtoporphyrinogenIX in the cytosol. Coproporphyrinogen-Iii:S-Adenosyl-L-Methionine Oxidoreductase(Decarboxylating) (EC 1.3.98.3, 1.3.99.22), encoded by cazo:G3A45_02800.
- Co2+ + Sirohydrochlorin <=> Cobalt-precorrin 2 + 2 H+ in the cytosol. Anaerobic Cobalt Chelatase (EC 4.99.1.3), encoded by kal:KALB_1452.
- Cobalt-precorrin 5B + S-Adenosyl-L-methionine <=> Cobalt-precorrin 6 + S-Adenosyl-homocysteine + H+ in the cytosol. S-Adenosyl-L-Methionine:Cobalt-Precorrin-5B (C1)-Methyltransferase (EC 2.1.1.195), encoded by pth:PTH_0951 or fpr:FP2_02770.
- Precorrin 3B + S-Adenosyl-L-methionine <=> Precorrin 4 + S-Adenosyl-homocysteine + 2 H+ in the cytosol. S-Adenosyl-L-methionine:precorrin-3B C17-methyltransferase (EC 2.1.1.131), encoded by fva:FV113G1_14560.
- Cobalt-precorrin 3 + S-Adenosyl-L-methionine <=> Cobalt-precorrin 4 + S-Adenosyl-homocysteine + H+ in the cytosol. precorrin-3B C17-methyltransferase (EC 2.1.1.131), encoded by fva:FV113G1_14560.
- Precorrin 5 + H2O + S-Adenosyl-L-methionine <=> Precorrin 6A + S-Adenosyl-homocysteine + Acetate + 2 H+ in the cytosol. Precorrin 5 <=> Precorrin 6X (EC 2.1.1.152), encoded by mbry:B1812_16085.
- UroporphyrinogenI + 4 H+ => CoproporphyrinogenI + 4 CO2 in the cytosol. RXN-10642 (EC 4.1.1.37), encoded by ftu:FTT_0047.
- Chlorophyllide + 2 H+ + Reducedferredoxin <=> 2-deacetyl-2-vinyl bacteriochlorophyllide a + Oxidizedferredoxin in the cytosol. 3-vinylbacteriochlorophyllide-a:ferredoxin oxidoreductase, encoded by rdp:RD2015_1037.
- 2-devinyl-2-hydroxyethylchlorophyllide a + 2 H+ + Reducedferredoxin <=> 3-Hydroxyethylbacteriochlorophyllide a + Oxidizedferredoxin in the cytosol. 3-hydroxyethylbacteriochlorophyllide-a:ferredoxin oxidoreductase, encoded by rdp:RD2015_1037.

Genes: opr:Ocepr_1968, mph:MLP_02930, ftq:RO31_1691, ftu:FTT_0462, dwd:DSCW_26300, pph:Ppha_2540, ftw:FTW_0820, nah:F5544_08375, ftw:FTW_1172, kal:KALB_1452, ftw:FTW_1801, pth:PTH_0951, fpr:FP2_02770, ftw:FTW_1818, ftu:FTT_0047, ftw:FTW_0975, fva:FV113G1_14560, ftw:FTW_0480, cazo:G3A45_02800, rdp:RD2015_1037, sta:STHERM_c13550, mka:MK0192, mbry:B1812_16085

Subsystem: Porphyrin and chlorophyll metabolism